Cell wall biosynthesis in Enterococcus faecalis ERV41
Subsystem of AGORA2 Enterococcus faecalis ERV41, a genome-scale metabolic model of Enterococcus faecalis ERV41, version 2.01. It holds 67 reactions and 48 genes.

- dTDP-4-amino-4,6-dideoxy-D-galactose <=> dTDP-3-oxo-4,6-dideoxy-D-glucose + Ammonium in the cytosol. dTDP-4-amino-4,6-dideoxy-D-glucose ammonia-lyase(dTDP-3-oxo-4,6-dideoxy-D-glucose-forming), encoded by WP_002358614.1 or HMPREF1334_RS11195.
- CMP + 2 H+ + Plasmenylethanolamine <=> 1-Alkenyl-2-acylglycerol + CDP-ethanolamine(1-) in the cytosol. R07384, encoded by WP_002368238.1 or HMPREF1334_RS15330.
- N-Acetyl-beta-D-mannosaminyl-1,4-N-acetyl-D- glucosaminyldiphosphoundecaprenol + 45 CDPglycerol <=> 45 CMP + 45 H+ + Prenol-45n teichoic acid in the cytosol. CDP-glycerol polyglycerophosphate glycerophosphotransferase, encoded by HMPREF1334_RS12875 and HMPREF1334_RS14125.
- 45 D-alanine + 45 ATP + Prenol-45n teichoic acid => 45 AMP + 45 H2O + 45 Diphosphate + Prenol-45n teichoic acid-alanine substituted in the cytosol. D-alanine-polyphosphoribitol ligase, encoded by HMPREF1334_RS05235 and HMPREF1334_RS05225 and (WP_002382501.1 or HMPREF1334_RS05230) and HMPREF1334_RS05240.
- Peptidoglycan polymer (n-1 subunits) + Prenol-45n teichoic acid-alanine substituted <=> glycerol teichoic acid (n=45), linked, D-ala substituted + Undecaprenyl phosphate in the cytosol. Teichoic acid D-alanine substituted export, encoded by (HMPREF1334_RS05860 or HMPREF1334_RS14090) and (HMPREF1334_RS14095 or HMPREF1334_RS05865).
- UDP-N-acetyl-alpha-D-glucosamine(2-) + Undecaprenyl phosphate => UMP + Undecaprenyl diphospho N-acetyl-glucosamine in the cytosol. UDP-N-acetylglucosamine:undecaprenylphosphate N-acetylglucosamine -1-phosphate transferase (EC 2.7.8.33), encoded by HMPREF1334_RS05800.
- H2O + 30 UDP-N-acetyl-D-galactosamine(2-) + 30 UDPglucose <=> minor teichoic acid (acetylgalactosamine glucose phosphate, n=30) + 30 UDP + 30 UMP in the cytosol. Minor teichoic acid synthesis (n=30), no gene assigned.
- UDP-N-acetylmuramoyl-L-alanyl-gamma-D-glutamyl-L-lysyl-D-alanyl-D-alanine + Undecaprenyl phosphate => Undecaprenyl-diphospho-N-acetylmuramoyl-L-alanyl-gamma-D-glutamyl-L-lysyl-D-alanyl-D-alanine + UMP in the cytosol. phospho-N-acetylmuramoyl-pentapeptide-transferase (gamma-glutamate) (EC 2.7.8.13), encoded by HMPREF1334_RS15330 or WP_002368238.1.
- Undecaprenyl-diphospho-N-acetylmuramoyl-L-alanyl-gamma-D-glutamyl-L-lysyl-D-alanyl-D-alanine + UDP-N-acetyl-alpha-D-glucosamine(2-) => H+ + Undecaprenyl-diphospho-N-acetylmuramoyl-(N-acetylglucosamine)-L-alanyl-gamma-D-glutamyl-L-lysyl-D-alanyl-D-alanine + UDP in the cytosol. UDP-N-acetylglucosamine-N-acetylmuramyl-(pentapeptide)pyrophosphoryl-undecaprenol N-acetylglucosamine transferase (EC 2.4.1.227), encoded by HMPREF1334_RS15340 or WP_002355896.1.
- ATP + Ammonium + Undecaprenyl-diphospho-N-acetylmuramoyl-(N-acetylglucosamine)-L-alanyl-gamma-D-glutamyl-L-lysyl-D-alanyl-D-alanine => ADP + H+ + phosphate + Undecaprenyl-diphospho-N-acetylmuramoyl-(N-acetylglucosamine)-L-alanyl-D-isoglutaminyl-L-lysyl-D-alanyl-D-alanine in the cytosol. glutamine synthetase (uaaGgla) (EC 6.3.1.2), encoded by HMPREF1334_RS05980.
- Undecaprenyl phosphate + UDP-N-acetylmuramoyl-L-alanyl-D-glutamyl-meso-2,6-diaminopimeloyl-D-alanyl-D-alanine => Undecaprenyl-diphospho-N-acetylmuramoyl-L-alanyl-D-glutamyl-meso-2,6-diaminopimeloyl-D-alanyl-D-alanine + UMP in the cytosol. phospho-N-acetylmuramoyl-pentapeptide-transferase (meso-2,6-diaminopimelate) (EC 2.7.8.13), encoded by WP_002368238.1 or HMPREF1334_RS15330.
- UDP-N-acetyl-alpha-D-glucosamine(2-) + Undecaprenyl-diphospho-N-acetylmuramoyl-L-alanyl-D-glutamyl-meso-2,6-diaminopimeloyl-D-alanyl-D-alanine => H+ + Undecaprenyl-diphospho-N-acetylmuramoyl-(N-acetylglucosamine)-L-ala-D-glu-meso-2,6-diaminopimeloyl-D-ala-D-ala + UDP in the cytosol. UDP-N-acetylglucosamine-N-acetylmuramyl-(pentapeptide)pyrophosphoryl-undecaprenol N-acetylglucosamine transferase (EC 2.4.1.227), encoded by WP_002355896.1 or HMPREF1334_RS15340.
- ATP + Ammonium + Undecaprenyl-diphospho-N-acetylmuramoyl-(N-acetylglucosamine)-L-ala-D-glu-meso-2,6-diaminopimeloyl-D-ala-D-ala => ADP + H+ + phosphate + Undecaprenyl-diphospho-N-acetylmuramoyl-(N-acetylglucosamine)-L-alanyl-D-glutaminyl-meso-2,6-diaminopimeloyl-D-alanyl-D-alanine in the cytosol. glutamine synthetase (uaagmda) (EC 6.3.1.2), encoded by HMPREF1334_RS05980.
- Peptidoglycan polymer (n-1 subunits) + H+ + Undecaprenyl-diphospho-N-acetylmuramoyl-(N-acetylglucosamine)-L-ala-D-glu-meso-2,6-diaminopimeloyl-D-ala-D-ala => Peptidoglycan polymer (n subunits) + CO2 + Undecaprenyl diphosphate in the cytosol. Peptidoglycan subunit synthesis, encoded by HMPREF1334_RS12990 or HMPREF1334_RS11515 or HMPREF1334_RS09360.
- H2O + Undecaprenyl diphosphate => H+ + phosphate + Undecaprenyl phosphate in the cytosol. undecaprenyl-diphosphatase (EC 3.6.1.27), encoded by HMPREF1334_RS13855 or WP_010715376.1.
- Peptidoglycan polymer (n-1 subunits) + Prenol-45n teichoic acid-glucose substituted <=> glycerol teichoic acid (n=45), linked, glucose substituted + Undecaprenyl phosphate in the cytosol. Teichoic acid glucose substituted export, encoded by (HMPREF1334_RS14095 or HMPREF1334_RS05865) and (HMPREF1334_RS14090 or HMPREF1334_RS05860).
- Peptidoglycan polymer (n-1 subunits) + Prenol-45n teichoic acid <=> glycerol teichoic acid (n=45), linked, unsubstituted + Undecaprenyl phosphate in the cytosol. Teichoic acid unsubstituted export, encoded by (HMPREF1334_RS14095 or HMPREF1334_RS05865) and (HMPREF1334_RS05860 or HMPREF1334_RS14090).
- Prenol-45n teichoic acid + 45 UDPglucose <=> 45 H+ + Prenol-45n teichoic acid-glucose substituted + 45 UDP in the cytosol. Polyglycerol-phosphate alpha-glucosyltransferase, no gene assigned.
- Ethanolamine => Acetaldehyde + Ammonium in the cytosol. Ethanolamine ammonia-lyase (EC 4.3.1.7), encoded by HMPREF1334_RS09885 or (WP_002363986.1 or HMPREF1334_RS09890) or (WP_002359782.1 or HMPREF1334_RS13500).
- Acetyl-CoA + D-Glucosamine 1-phosphate => N-Acetyl-D-glucosamine 1-phosphate + CoA + H+ in the cytosol. glucosamine-1-phosphate N-acetyltransferase (EC 2.3.1.157), encoded by 1134791.3.3008_5_4.peg.
- ATP + Ammonium + Undecaprenyl-diphospho-N-acetylmuramoyl-(N-acetylglucosamine)-L-alanyl-D-glutamyl-L-lysyl-D-alanyl-D-alanine => ADP + H+ + phosphate + Undecaprenyl-diphospho-N-acetylmuramoyl-(N-acetylglucosamine)-L-alanyl-D-glutaminyl-L-lysyl-D-alanyl-D-alanine in the cytosol. glutamine synthetase (uaaAgld) (EC 6.3.1.2), encoded by HMPREF1334_RS05980.
- Glycerol 3-phosphate + fa6coa,Iso-C16:0 CoA Isohexadecanoyl-CoA <=> 1-hexadecanoyl-sn-glycerol 3-phosphate + CoA in the cytosol. Hexadecanoyl(palmitoyl)-glycerol-3-phosphate O-acyltransferase, encoded by WP_002382346.1 or (HMPREF1334_RS09830 and HMPREF1334_RS15040).
- 1,2-Diisoheptadecanoyl-sn-glycerol + UDPglucose <=> H+ + Monoglucosyl-1,2 diisoheptadecanoylglycerol + UDP in the cytosol. isoheptadecanoyl-UDP-glucosyltransferase (monoglucosyl), no gene assigned.
- Monoglucosyl-1,2 diisoheptadecanoylglycerol + UDPglucose <=> Diglucosyl-1,2 diisoheptadecanoylglycerol + H+ + UDP in the cytosol. isoheptadecanoyl-UDP-glucosyltransferase (diglucosyl), no gene assigned.
- 24 CDPglycerol + Diglucosyl-1,2 diisoheptadecanoylglycerol <=> 24 CMP + 24 H+ + Isoheptadecanoyllipoteichoic acid (n=24), linked, unsubstituted in the cytosol. isoheptadecanoyl-lipoteichoic acid synthesis (n=24), linked, unsubstituted (EC 2.7.8.12), encoded by HMPREF1334_RS14125.
- Isoheptadecanoyllipoteichoic acid (n=24), linked, unsubstituted + 24 UDPglucose <=> 24 H+ + Isoheptadecanoyllipoteichoic acid (n=24), linked, glucose substituted + 24 UDP in the cytosol. Isoheptadecanoyl-lipoteichoic acid synthesis n=24 linked glucose substituted, no gene assigned.
- 24 D-alanine + 24 ATP + Isoheptadecanoyllipoteichoic acid (n=24), linked, unsubstituted => 24 AMP + 24 H2O + Isoheptadecanoyllipoteichoic acid (n=24), linked, D-alanine substituted + 24 Diphosphate in the cytosol. Isoheptadecanoyl-lipoteichoic acid synthesis n=24 unlinked D-alanine substituted, encoded by HMPREF1334_RS05225.
- Isoheptadecanoyllipoteichoic acid (n=24), linked, unsubstituted + 24 UDP-N-acetyl-alpha-D-glucosamine(2-) <=> 24 H+ + Isoheptadecanoyllipoteichoic acid (n=24), linked, N-acetyl-D-glucosamine + 24 UDP in the cytosol. isoheptadecanoyl-lipoteichoic acid synthesis (n=24), linked, N-acetylglucosamine substituted (EC 2.7.8.-), encoded by HMPREF1334_RS05800.
- D-Glucosamine 1-phosphate <=> D-Glucosamine 6-phosphate in the cytosol. phosphoglucosamine mutase (EC 5.4.2.10), encoded by 1134791.3.1498_3.peg or 1134791.3.1938_3.peg or 1134791.3.412_3.peg.
- Glycerol 3-phosphate + Stearoyl-CoA (n-C18:0CoA) => 1-octadecanoyl-sn-glycerol 3-phosphate + CoA in the cytosol. Stearoyl-glycerol-3-phosphate O-acyltransferase, encoded by WP_002382346.1 or (HMPREF1334_RS09830 and HMPREF1334_RS15040).
- 1,2-Diacyl-sn-glycerol (dioctadecanoyl, n-C18:0) + UDPglucose => H+ + Monoglucosyl-1,2 distearoylglycerol + UDP in the cytosol. Stearoyl-UDP-glucosyltransferase monoglucosyl, no gene assigned.
- Monoglucosyl-1,2 distearoylglycerol + UDPglucose => Diglucosyl-1,2 distearoylglycerol + H+ + UDP in the cytosol. Stearoyl-UDP-glucosyltransferase diglucosyl, no gene assigned.
- 24 CDPglycerol + Diglucosyl-1,2 distearoylglycerol <=> 24 CMP + 24 H+ + Stearoyllipoteichoic acid (n=24), linked, unsubstituted in the cytosol. stearoyl-lipoteichoic acid synthesis (n=24), linked, unsubstituted (EC 2.7.8.12), encoded by HMPREF1334_RS14125.
- Stearoyllipoteichoic acid (n=24), linked, unsubstituted + 24 UDPglucose <=> 24 H+ + Stearoyllipoteichoic acid (n=24), linked, glucose substituted + 24 UDP in the cytosol. Stearoyl-lipoteichoic acsd synthesis n=24 linked glucose substituted, no gene assigned.
- 24 D-alanine + 24 ATP + Stearoyllipoteichoic acid (n=24), linked, unsubstituted => 24 AMP + 24 H2O + 24 Diphosphate + Stearoyllipoteichoic acid (n=24), linked, D-alanine substituted in the cytosol. Stearoyl-lipoteichoic acid synthesis n=24 unlinked D-alanine substituted, encoded by HMPREF1334_RS05225.
- Stearoyllipoteichoic acid (n=24), linked, unsubstituted + 24 UDP-N-acetyl-alpha-D-glucosamine(2-) <=> 24 H+ + Stearoyllipoteichoic acid (n=24), linked, N-acetyl-D-glucosamine + 24 UDP in the cytosol. stearoyl-lipoteichoic acid synthesis (n=24), linked, N-acetylglucosamine substituted (EC 2.7.8.-), encoded by HMPREF1334_RS05800.
- Glycerol 3-phosphate + Tetradecanoyl-CoA (n-C14:0CoA) <=> 1-tetradecanoyl-sn-glycerol 3-phosphate + CoA in the cytosol. Tetradecanoyl-CoA(myristoyl)-glycerol-3-phosphate O-acyltransferase, encoded by WP_002382346.1 or (HMPREF1334_RS09830 and HMPREF1334_RS15040).
- dTDP-4-dehydro-6-deoxy-alpha-D-glucose(2-) => dTDP-4-dehydro-6-deoxy-L-mannose(2-) in the cytosol. DTDP-4-Dehydrorhamnose 3, 5-Epimerase (EC 5.1.3.13), encoded by WP_002356893.1 or HMPREF1334_RS05825.
- 24 CDPglycerol + Diglucosyl-1,2 dimyristoylglycerol <=> 24 CMP + 24 H+ + Myristoyllipoteichoic acid (n=24), linked, unsubstituted in the cytosol. myristoyl-lipoteichoic acid synthesis (n=24), linked, unsubstituted (EC 2.7.8.12), encoded by HMPREF1334_RS14125.
- 24 D-alanine + 24 ATP + Myristoyllipoteichoic acid (n=24), linked, unsubstituted => 24 AMP + 24 H2O + Myristoyllipoteichoic acid (n=24), linked, D-alanine substituted + 24 Diphosphate in the cytosol. Myristoyl-lipoteichoic acid synthesis n=24 unlinked D-alanine substituted, encoded by HMPREF1334_RS05225.
- Myristoyllipoteichoic acid (n=24), linked, unsubstituted + 24 UDP-N-acetyl-alpha-D-glucosamine(2-) <=> 24 H+ + Myristoyllipoteichoic acid (n=24), linked, N-acetyl-D-glucosamine + 24 UDP in the cytosol. myristoyl-lipoteichoic acid synthesis (n=24), linked, N-acetylglucosamine substituted (EC 2.7.8.-), encoded by HMPREF1334_RS05800.
- 24 CDPglycerol + Diglucosyl-1,2 dipalmitoylglycerol <=> 24 CMP + 24 H+ + Palmitoyllipoteichoic acid (n=24), linked, unsubstituted in the cytosol. palmitoyl-lipoteichoic acid synthesis (n=24), linked, unsubstituted (EC 2.7.8.12), encoded by HMPREF1334_RS14125.
- 24 D-alanine + 24 ATP + Palmitoyllipoteichoic acid (n=24), linked, unsubstituted => 24 AMP + 24 H2O + Palmitoyllipoteichoic acid (n=24), linked, D-alanine substituted + 24 Diphosphate in the cytosol. Palmitoyl-lipoteichoic acid synthesis n=24 unlinked D-alanine substituted, encoded by HMPREF1334_RS05225.
- Palmitoyllipoteichoic acid (n=24), linked, unsubstituted + 24 UDP-N-acetyl-alpha-D-glucosamine(2-) <=> 24 H+ + Palmitoyllipoteichoic acid (n=24), linked, N-acetyl-D-glucosamine + 24 UDP in the cytosol. palmitoyl-lipoteichoic acid synthesis (n=24), linked, N-acetylglucosamine substituted (EC 2.7.8.-), encoded by HMPREF1334_RS05800.
- 24 CDPglycerol + Diglucosyl-1,2 dianteisopentadecanoylglycerol <=> Anteisopentadecanoyllipoteichoic acid (n=24), linked, unsubstituted + 24 CMP + 24 H+ in the cytosol. anteisopentadecanoyl-lipoteichoic acid synthesis (n=24), linked, unsubstituted (EC 2.7.8.12), encoded by HMPREF1334_RS14125.
- Anteisopentadecanoyllipoteichoic acid (n=24), linked, unsubstituted + 24 D-alanine + 24 ATP => Anteisopentadecanoyllipoteichoic acid (n=24), linked, D-alanine substituted + 24 AMP + 24 H2O + 24 Diphosphate in the cytosol. Anteisopentadecanoyl-lipoteichoic acid synthesis n=24 unlinked D-alanine substituted, encoded by HMPREF1334_RS05225.
- Anteisopentadecanoyllipoteichoic acid (n=24), linked, unsubstituted + 24 UDP-N-acetyl-alpha-D-glucosamine(2-) <=> Anteisopentadecanoyllipoteichoic acid (n=24), linked, N-acetyl-D-glucosamine + 24 H+ + 24 UDP in the cytosol. anteisopentadecanoyl-lipoteichoic acid synthesis (n=24), linked, N-acetylglucosamine substituted (EC 2.7.8.-), encoded by HMPREF1334_RS05800.
- 24 CDPglycerol + Diglucosyl-1,2 dianteisoheptadecanoylglycerol <=> Anteisoheptadecanoyllipoteichoic acid (n=24), linked, unsubstituted + 24 CMP + 24 H+ in the cytosol. anteisoheptadecanoyl-lipoteichoic acid synthesis (n=24), linked, unsubstituted (EC 2.7.8.12), encoded by HMPREF1334_RS14125.
- Anteisoheptadecanoyllipoteichoic acid (n=24), linked, unsubstituted + 24 UDPglucose <=> Anteisoheptadecanoyllipoteichoic acid (n=24), linked, glucose substituted + 24 H+ + 24 UDP in the cytosol. Anteisoheptadecanoyl-lipoteichoic acid synthesis n=24 linked glucose substituted, no gene assigned.
- Anteisoheptadecanoyllipoteichoic acid (n=24), linked, unsubstituted + 24 D-alanine + 24 ATP => Anteisoheptadecanoyllipoteichoic acid (n=24), linked, D-alanine substituted + 24 AMP + 24 H2O + 24 Diphosphate in the cytosol. Anteisoheptadecanoyl-lipoteichoic acid synthesis n=24 unlinked D-alanine substituted, encoded by HMPREF1334_RS05225.
- Anteisoheptadecanoyllipoteichoic acid (n=24), linked, unsubstituted + 24 UDP-N-acetyl-alpha-D-glucosamine(2-) <=> Anteisoheptadecanoyllipoteichoic acid (n=24), linked, N-acetyl-D-glucosamine + 24 H+ + 24 UDP in the cytosol. anteisoheptadecanoyl-lipoteichoic acid synthesis (n=24), linked, N-acetylglucosamine substituted (EC 2.7.8.-), encoded by HMPREF1334_RS05800.
- 24 CDPglycerol + Diglucosyl-1,2 diisotetradecanoylglycerol <=> 24 CMP + 24 H+ + Isotetradecanoyllipoteichoic acid (n=24), linked, unsubstituted in the cytosol. isotetradecanoyl-lipoteichoic acid synthesis (n=24), linked, unsubstituted (EC 2.7.8.12), encoded by HMPREF1334_RS14125.
- 24 D-alanine + 24 ATP + Isotetradecanoyllipoteichoic acid (n=24), linked, unsubstituted => 24 AMP + 24 H2O + Isotetradecanoyllipoteichoic acid (n=24), linked, D-alanine substituted + 24 Diphosphate in the cytosol. Isotetradecanoyl-lipoteichoic acid synthesis n=24 unlinked D-alanine substituted, encoded by HMPREF1334_RS05225.
- Isotetradecanoyllipoteichoic acid (n=24), linked, unsubstituted + 24 UDP-N-acetyl-alpha-D-glucosamine(2-) <=> 24 H+ + Isotetradecanoyllipoteichoic acid (n=24), linked, N-acetyl-D-glucosamine + 24 UDP in the cytosol. isotetradecanoyl-lipoteichoic acid synthesis (n=24), linked, N-acetylglucosamine substituted (EC 2.7.8.-), encoded by HMPREF1334_RS05800.
- 24 CDPglycerol + Diglucosyl-1,2 diisopentadecanoylglycerol <=> 24 CMP + 24 H+ + Isopentadecanoyllipoteichoic acid (n=24), linked, unsubstituted in the cytosol. isopentadecanoyl-lipoteichoic acid synthesis (n=24), linked, unsubstituted (EC 2.7.8.12), encoded by HMPREF1334_RS14125.
- 24 D-alanine + 24 ATP + Isopentadecanoyllipoteichoic acid (n=24), linked, unsubstituted => 24 AMP + 24 H2O + Isopentadecanoyllipoteichoic acid (n=24), linked, D-alanine substituted + 24 Diphosphate in the cytosol. Isopentadecanoyl-lipoteichoic acid synthesis n=24 unlinked D-alanine substituted, encoded by HMPREF1334_RS05225.
- Isopentadecanoyllipoteichoic acid (n=24), linked, unsubstituted + 24 UDP-N-acetyl-alpha-D-glucosamine(2-) <=> 24 H+ + Isopentadecanoyllipoteichoic acid (n=24), linked, N-acetyl-D-glucosamine + 24 UDP in the cytosol. isopentadecanoyl-lipoteichoic acid synthesis (n=24), linked, N-acetylglucosamine substituted (EC 2.7.8.-), encoded by HMPREF1334_RS05800.
- 24 CDPglycerol + Diglucosyl-1,2 diisohexadecanoylglycerol <=> 24 CMP + 24 H+ + Isohexadecanoyllipoteichoic acid (n=24), linked, unsubstituted in the cytosol. isohexadecanoyl-lipoteichoic acid synthesis (n=24), linked, unsubstituted (EC 2.7.8.12), encoded by HMPREF1334_RS14125.
- 24 D-alanine + 24 ATP + Isohexadecanoyllipoteichoic acid (n=24), linked, unsubstituted => 24 AMP + 24 H2O + Isohexadecanoyllipoteichoic acid (n=24), linked, D-alanine substituted + 24 Diphosphate in the cytosol. Isohexadecanoyl-lipoteichoic acid synthesis n=24 unlinked D-alanine substituted, encoded by HMPREF1334_RS05225.
- Isohexadecanoyllipoteichoic acid (n=24), linked, unsubstituted + 24 UDP-N-acetyl-alpha-D-glucosamine(2-) <=> 24 H+ + Isohexadecanoyllipoteichoic acid (n=24), linked, N-acetyl-D-glucosamine + 24 UDP in the cytosol. isohexadecanoyl-lipoteichoic acid synthesis (n=24), linked, N-acetylglucosamine substituted (EC 2.7.8.-), encoded by HMPREF1334_RS05800.
- H+ + NADPH + UDP-N-acetyl-3-O-(1-carboxyvinyl)-D-glucosamine => NADP+ + UDP-N-acetylmuramate in the cytosol. UDP-N-acetylenolpyruvoylglucosamine reductase (EC 1.1.1.158), encoded by HMPREF1334_RS05165 or WP_002356404.1.
- L-alanine + ATP + UDP-N-acetylmuramate => ADP + H+ + phosphate + UDP-N-acetylmuramoyl-L-alanine in the cytosol. UDP-N-acetylmuramoyl-L-alanine synthetase (EC 6.3.2.8), encoded by HMPREF1334_RS11805.
- ATP + D-Glutamate + UDP-N-acetylmuramoyl-L-alanine => ADP + H+ + phosphate + UDP-N-acetylmuramoyl-L-alanyl-D-glutamate in the cytosol. UDP-N-acetylmuramoyl-L-alanyl-D-glutamate synthetase (EC 6.3.2.9), encoded by WP_002383405.1 or HMPREF1334_RS15335.
- ATP + L-lysine + UDP-N-acetylmuramoyl-L-alanyl-D-glutamate <=> ADP + H+ + phosphate + UDP-N-acetylmuramoyl-L-alanyl-alpha-D-glutamyl-L-lysine in the cytosol. UDP-N-acetylmuramoyl-L-alanyl-D-glutamate:L-lysine ligase, encoded by HMPREF1334_RS07260 or WP_002382474.1.
- meso-2,6-Diaminoheptanedioate + ATP + UDP-N-acetylmuramoyl-L-alanyl-D-glutamate => ADP + H+ + phosphate + UDP-N-acetylmuramoyl-L-alanyl-D-gamma-glutamyl-meso-2,6-diaminopimelate in the cytosol. UDP-N-acetylmuramoyl-L-alanyl-D-glutamyl-meso-2,6-diaminopimelate synthetase (EC 6.3.2.13), encoded by WP_002415877.1.
- D-Alanyl-D-alanine + ATP + UDP-N-acetylmuramoyl-L-alanyl-D-gamma-glutamyl-meso-2,6-diaminopimelate => ADP + H+ + phosphate + UDP-N-acetylmuramoyl-L-alanyl-D-glutamyl-meso-2,6-diaminopimeloyl-D-alanyl-D-alanine in the cytosol. UDP-N-acetylmuramoyl-L-alanyl-D-glutamyl-meso-2,6-diaminopimeloyl-D-alanyl-D-alanine synthetase (EC 6.3.2.15), encoded by WP_002355722.1.
- Farnesyl diphosphate + 8 Isopentenyl diphosphate => 8 Diphosphate + Undecaprenyl diphosphate in the cytosol. Undecaprenyl diphosphate synthase (EC 2.5.1.31), encoded by HMPREF1334_RS14135.